One subsystem of Oribacterium_sp._P6A1_[OrispP6A1_FD]-draft (thh32/MiMiC2), a genome-scale metabolic model of Oribacterium sp. P6A1: 30 reactions and 3 genes.

1. (3R)-3-Hydroxypalmitoyl-[acyl-carrier-protein]:NADP+ oxidoreductase, EC 1.1.1.100
   NADP + R-3-hydroxypalmitoyl-acyl-carrierprotein- ⇌ H+ + NADPH + 3-oxohexadecanoyl-acp  (cytosol)
   Genes: scaffold00056_6120_6848

2. (3R)-3-Hydroxyhexanoyl-[acyl-carrier-protein]:NADP+ oxidoreductase, EC 1.1.1.100
   NADP + D-3-Hydroxyhexanoyl-[acp] ⇌ H+ + NADPH + 3-Oxohexanoyl-[acp]  (cytosol)
   Genes: scaffold00056_6120_6848

3. (3R)-3-Hydroxybutanoyl-[acyl-carrier protein]:NADP+ oxidoreductase, EC 1.1.1.100
   NADP + (R)-3-Hydroxybutanoyl-[acyl-carrier protein] ⇌ H+ + NADPH + Acetoacetyl-ACP  (cytosol)
   Genes: scaffold00056_6120_6848

4. (3R)-3-Hydroxydodecanoyl-[acyl-carrier-protein]:NADP+ oxidoreductase, EC 1.1.1.100
   NADP + D-3-Hydroxydodecanoyl-[acp] ⇌ H+ + NADPH + 3-oxododecanoyl-acp  (cytosol)
   Genes: scaffold00056_6120_6848

5. (3R)-3-Hydroxyoctanoyl-[acyl-carrier-protein]:NADP+ oxidoreductase, EC 1.1.1.100
   NADP + (R)-3-Hydroxyoctanoyl-[acyl-carrier protein] ⇌ H+ + NADPH + 3-oxooctanoyl-acp  (cytosol)
   Genes: scaffold00056_6120_6848

6. (3R)-3-Hydroxytetradecanoyl-[acyl-carrier-protein]:NADP+ oxidoreductase, EC 1.1.1.100
   NADP + HMA ⇌ H+ + NADPH + 3-oxotetradecanoyl-acp  (cytosol)
   Genes: scaffold00056_6120_6848

7. Octanoyl-[acyl-carrier protein]:malonyl-[acyl-carrier-protein] C-acyltransferase (decarboxylating), EC 2.3.1.179, 2.3.1.41
   H+ + Octanoyl-ACP + Malonyl-acyl-carrierprotein- → CO2 + 3-oxodecanoyl-acp + ACP  (cytosol)
   Genes: scaffold00004_110_1354 or scaffold00056_2963_3994

8. (3R)-3-Hydroxydecanoyl-[acyl-carrier-protein]:NADP+ oxidoreductase, EC 1.1.1.100
   H+ + NADPH + 3-oxodecanoyl-acp → NADP + (R)-3-Hydroxydecanoyl-[acyl-carrier protein]  (cytosol)
   Genes: scaffold00056_6120_6848

9. Tetradecanoyl-[acyl-carrier protein]:malonyl-[acyl-carrier-protein] C-acyltransferase (decarboxylating), EC 2.3.1.179, 2.3.1.41
   H+ + Malonyl-acyl-carrierprotein- + Myristoyl-ACP → CO2 + 3-oxohexadecanoyl-acp + ACP  (cytosol)
   Genes: scaffold00004_110_1354 or scaffold00056_2963_3994

10. dodecanoyl-[acyl-carrier-protein]:malonyl-[acyl-carrier-protein] C-acyltransferase (decarboxylating), EC 2.3.1.179, 2.3.1.41
   H+ + Malonyl-acyl-carrierprotein- + Dodecanoyl-ACP → CO2 + 3-oxotetradecanoyl-acp + ACP  (cytosol)
   Genes: scaffold00004_110_1354 or scaffold00056_2963_3994

11. butyryl-[acyl-carrier protein]:malonyl-[acyl-carrier-protein] C-acyltransferase (decarboxylating), EC 2.3.1.179, 2.3.1.41
   H+ + Malonyl-acyl-carrierprotein- + Butyryl-ACP → CO2 + 3-Oxohexanoyl-[acp] + ACP  (cytosol)
   Genes: scaffold00004_110_1354 or scaffold00056_2963_3994

12. Decanoyl-[acyl-carrier protein]:malonyl-[acyl-carrier-protein] C-acyltransferase (decarboxylating), EC 2.3.1.179, 2.3.1.41
   H+ + Malonyl-acyl-carrierprotein- + Decanoyl-ACP → CO2 + 3-oxododecanoyl-acp + ACP  (cytosol)
   Genes: scaffold00004_110_1354 or scaffold00056_2963_3994

13. hexanoyl-[acyl-carrier protein]:malonyl-[acyl-carrier-protein] C-acyltransferase (decarboxylating), EC 2.3.1.179, 2.3.1.41
   H+ + Malonyl-acyl-carrierprotein- + Hexanoyl-ACP → CO2 + 3-oxooctanoyl-acp + ACP  (cytosol)
   Genes: scaffold00004_110_1354 or scaffold00056_2963_3994

14. 3-oxoacyl-[acyl-carrier-protein] synthase (n-C12:1), EC 2.3.1.179, 2.3.1.41
   H+ + Malonyl-acyl-carrierprotein- + cis-dec-3-enoyl-[acyl-carrier protein] → CO2 + ACP + 3-oxo-cis-dodec-5-enoyl-[acyl-carrier protein]  (cytosol)
   Genes: scaffold00004_110_1354

15. 3-oxoacyl-[acyl-carrier-protein] reductase (n-C12:1), EC 1.1.1.100
   H+ + NADPH + 3-oxo-cis-dodec-5-enoyl-[acyl-carrier protein] ⇌ NADP + (R)-3-hydroxy-cis-dodec-5-enoyl-[acyl-carrier protein]  (cytosol)
   Genes: scaffold00056_6120_6848

16. 3-oxoacyl-[acyl-carrier-protein] synthase (n-C14:1), EC 2.3.1.179, 2.3.1.41
   H+ + Malonyl-acyl-carrierprotein- + cis-dodec-5-enoyl-[acyl-carrier protein] → CO2 + ACP + 3-oxo-cis-myristol-7-eoyl-[acyl-carrier protein]  (cytosol)
   Genes: scaffold00004_110_1354

17. 3-oxoacyl-[acyl-carrier-protein] reductase (n-C14:1), EC 1.1.1.100
   H+ + NADPH + 3-oxo-cis-myristol-7-eoyl-[acyl-carrier protein] ⇌ NADP + (R)-3-hydroxy-cis-myristol-7-eoyl-[acyl-carrier protein]  (cytosol)
   Genes: scaffold00056_6120_6848

18. 3-oxoacyl-[acyl-carrier-protein] synthase (n-C16:1), EC 2.3.1.179, 2.3.1.41
   H+ + Malonyl-acyl-carrierprotein- + Tetradecenoyl-ACP → CO2 + ACP + 3-oxo-cis-palm-9-eoyl-[acyl-carrier protein]  (cytosol)
   Genes: scaffold00004_110_1354

19. 3-oxoacyl-[acyl-carrier-protein] reductase (n-C16:1), EC 1.1.1.100
   H+ + NADPH + 3-oxo-cis-palm-9-eoyl-[acyl-carrier protein] ⇌ NADP + (R)-3-hydroxy-cis-palm-9-eoyl-[acyl-carrier protein]  (cytosol)
   Genes: scaffold00056_6120_6848

20. 3-oxoacyl-[acyl-carrier-protein] synthase (n-C18:0), EC 2.3.1.179, 2.3.1.41
   H+ + Malonyl-acyl-carrierprotein- + Palmitoyl-ACP → CO2 + ACP + 3-Oxooctadecanoyl-[acyl-carrier protein]  (cytosol)
   Genes: scaffold00004_110_1354

21. 3-oxoacyl-[acyl-carrier-protein] reductase (n-C18:0), EC 1.1.1.100
   H+ + NADPH + 3-Oxooctadecanoyl-[acyl-carrier protein] ⇌ NADP + R-3-Hydroxyoctadecanoyl-acyl-carrierprotein-  (cytosol)
   Genes: scaffold00056_6120_6848

22. 3-oxoacyl-[acyl-carrier-protein] synthase (n-C18:1), EC 2.3.1.179, 2.3.1.41
   H+ + Malonyl-acyl-carrierprotein- + Hexadecenoyl-ACP → CO2 + ACP + 3-oxo-cis-vacc-11-enoyl-[acyl-carrier protein]  (cytosol)
   Genes: scaffold00004_110_1354

23. 3-oxoacyl-[acyl-carrier-protein] reductase (n-C18:1), EC 1.1.1.100
   H+ + NADPH + 3-oxo-cis-vacc-11-enoyl-[acyl-carrier protein] ⇌ NADP + (R)-3-hydroxy-cis-vacc-11-enoyl-[acyl-carrier protein]  (cytosol)
   Genes: scaffold00056_6120_6848

24. b-ketoacyl synthetase (Iso-C14:0), EC 2.3.1.179, 2.3.1.41
   12 H+ + 8 NADPH + 4 Malonyl-acyl-carrierprotein- + Iso-C6:0 ACP → 4 H2O + 4 CO2 + 8 NADP + 4 ACP + Iso-C14:0 ACP  (cytosol)
   Genes: scaffold00004_110_1354

25. b-ketoacyl synthetase (Iso-C15:0), EC 2.3.1.179, 2.3.1.41
   12 H+ + 8 NADPH + 4 Malonyl-acyl-carrierprotein- + Iso-C7:0 ACP → 4 H2O + 4 CO2 + 8 NADP + 4 ACP + iso-C15:0 ACP  (cytosol)
   Genes: scaffold00004_110_1354

26. b-ketoacyl synthetase (C15:0), EC 2.3.1.179, 2.3.1.41
   15 H+ + 10 NADPH + 5 Malonyl-acyl-carrierprotein- + Fatty Acid (n-C5:0 ACP) → 5 H2O + 5 CO2 + 10 NADP + 5 ACP + pentadecanoyl-ACP (n-C15:0ACP)  (cytosol)
   Genes: scaffold00004_110_1354

27. b-ketoacyl synthetase (Iso-C16:0), EC 2.3.1.179, 2.3.1.41
   15 H+ + 10 NADPH + 5 Malonyl-acyl-carrierprotein- + Iso-C6:0 ACP → 5 H2O + 5 CO2 + 10 NADP + 5 ACP + Iso-C16:0 ACP  (cytosol)
   Genes: scaffold00004_110_1354

28. b-ketoacyl synthetase (C17:0), EC 2.3.1.179, 2.3.1.41
   18 H+ + 12 NADPH + 6 Malonyl-acyl-carrierprotein- + Fatty Acid (n-C5:0 ACP) → 6 H2O + 6 CO2 + 12 NADP + 6 ACP + heptadecanoyl-ACP (n-C17:0ACP)  (cytosol)
   Genes: scaffold00004_110_1354

29. MALONYL-ACPDECARBOX-RXN, EC 2.3.1.179, 2.3.1.41
   H+ + Malonyl-acyl-carrierprotein- → CO2 + Acetyl-ACP  (cytosol)
   Genes: scaffold00004_110_1354

30. Acyl-[acyl-carrier-protein]:malonyl-[acyl-carrier-protein] C-acyltransferase (decarboxylating), EC 2.3.1.179, 2.3.1.41
   H+ + Malonyl-acyl-carrierprotein- + Acetyl-ACP → CO2 + Acetoacetyl-ACP + ACP  (cytosol)
   Genes: scaffold00004_110_1354 or scaffold00056_2963_3994

Genes: scaffold00056_6120_6848, scaffold00004_110_1354, scaffold00056_2963_3994

Subsystem: oleate biosynthesis IV (anaerobic)